# Amino Sugar and Nucleotide Sugar Metabolism I (SMP0438557)

Organism: Desulfovibrio sp. 3_1_syn3
Category: Metabolite Pathway / Metabolic
Propagated by homology from SMP0000905

## Description
The synthesis of amino sugars and nucleotide sugars starts with the phosphorylation of N-Acetylmuramic acid (MurNac) through its transport from the periplasmic space to the cytoplasm. Once in the cytoplasm, MurNac and water undergo a reversible reaction through a N-acetylmuramic acid 6-phosphate etherase, producing a D-lactic acid and N-Acetyl-D-Glucosamine 6-phosphate. This latter compound can also be introduced into the cytoplasm through a phosphorylating PTS permase in the inner membrane that allows for the transport of N-Acetyl-D-glucosamine from the periplasmic space. N-Acetyl-D-Glucosamine 6-phosphate can also be obtained from chitin dependent reactions. Chitin is hydrated through a bifunctional chitinase to produce chitobiose. This in turn gets hydrated by a beta-hexosaminidase to produce N-acetyl-D-glucosamine. The latter undergoes an atp dependent phosphorylation leading to the production of N-Acetyl-D-Glucosamine 6-phosphate. N-Acetyl-D-Glucosamine 6-phosphate is then be deacetylated in order to produce Glucosamine 6-phosphate through a N-acetylglucosamine-6-phosphate deacetylase. This compound can either be isomerized or deaminated into Beta-D-fructofuranose 6-phosphate through a glucosamine-fructose-6-phosphate aminotransferase and a glucosamine-6-phosphate deaminase respectively. Glucosamine 6-phosphate undergoes a reversible reaction to glucosamine 1 phosphate through a phosphoglucosamine mutase. This compound is then acetylated through a bifunctional protein glmU to produce a N-Acetyl glucosamine 1-phosphate. N-Acetyl glucosamine 1-phosphate enters the nucleotide sugar synthesis by reacting with UTP and hydrogen ion through a bifunctional protein glmU releasing pyrophosphate and a Uridine diphosphate-N-acetylglucosamine.This compound can either be isomerized into a UDP-N-acetyl-D-mannosamine or undergo a reaction with phosphoenolpyruvic acid through UDP-N-acetylglucosamine 1-carboxyvinyltransferase releasing a phosphate and a UDP-N-Acetyl-alpha-D-glucosamine-enolpyruvate. UDP-N-acetyl-D-mannosamine undergoes a NAD dependent dehydrogenation through a UDP-N-acetyl-D-mannosamine dehydrogenase, releasing NADH, a hydrogen ion and a UDP-N-Acetyl-alpha-D-mannosaminuronate, This compound is then used in the production of enterobacterial common antigens. UDP-N-Acetyl-alpha-D-glucosamine-enolpyruvate is reduced through a NADPH dependent UDP-N-acetylenolpyruvoylglucosamine reductase, releasing a NADP and a UDP-N-acetyl-alpha-D-muramate. The latter is also involved in the D-glutamine and D-glutamate metabolism.